Thiamine metabolism in Cutibacterium acnes HL046PA1
Subsystem of AGORA2 Cutibacterium acnes HL046PA1, a genome-scale metabolic model of Cutibacterium acnes HL046PA1, version 2.01. It holds 14 reactions and 22 genes.

- 5-amino-1-(5-phospho-D-ribosyl)imidazole + H2O => 4-Amino-5-hydroxymethyl-2-methylpyrimidine + glycolaldehyde + 0.5 O2 + phosphate in the cytosol. 4-amino-5-hydroxymethyl-2-methylpyrimidine synthetase, no gene assigned.
- 4-Amino-5-hydroxymethyl-2-methylpyrimidine + ATP => 4-Amino-2-methyl-5-phosphomethylpyrimidine + ADP + H+ in the cytosol. hydroxymethylpyrimidine kinase (ATP) (EC 2.7.1.49), encoded by HMPREF9592_RS0111160.
- 4-Amino-2-methyl-5-phosphomethylpyrimidine + ATP => 2-Methyl-4-amino-5-hydroxymethylpyrimidine diphosphate + ADP in the cytosol. phosphomethylpyrimidine kinase (EC 2.7.4.7), encoded by 765094.3.629_18.peg.
- 2-Methyl-4-amino-5-hydroxymethylpyrimidine diphosphate + 4-Methyl-5-(2-phosphoethyl)-thiazole + H+ => Diphosphate + Thiamin monophosphate in the cytosol. thiamine-phosphate diphosphorylase (EC 2.5.1.3), encoded by HMPREF9592_RS03560 or HMPREF9592_RS08115.
- H2O + Thiamin monophosphate => phosphate + Thiamin in the cytosol. Thiamin Phosphatase (EC 3.1.3.1, 3.1.3.100, 3.1.3.2), encoded by WP_032500099.1.
- ATP + Thiamin => ADP + H+ + Thiamin monophosphate in the cytosol. thiamine kinase (EC 2.7.1.89), encoded by WP_002524718.1.
- ATP + Thiamin monophosphate => ADP + Thiamine diphosphate in the cytosol. thiamine-phosphate kinase (EC 2.7.4.16), encoded by HMPREF9592_RS05830 or WP_002515338.1.
- 2-Methyl-4-amino-5-hydroxymethylpyrimidine diphosphate + 4-Methyl-5-[2-(phosphonooxy)ethyl]-1,3-thiazole-2-carboxylate + 2 H+ <=> CO2 + Diphosphate + Thiamin monophosphate in the cytosol. Thiamine-phosphate diphosphorylase, encoded by 765094.3.1633_5.peg or 765094.3.631_5.peg.
- H2O + Thiamin => 4-Amino-5-hydroxymethyl-2-methylpyrimidine + 4-Methyl-5-(2-hydroxyethyl)-thiazole + H+ in the cytosol. thiaminase (EC 3.5.99.2), encoded by WP_002524734.1 or HMPREF9592_RS06450.
- 4-Methyl-5-(2-hydroxyethyl)-thiazole + ATP => 4-Methyl-5-(2-phosphoethyl)-thiazole + ADP + H+ in the cytosol. hydroxyethylthiazole kinase (EC 2.7.1.50), encoded by HMPREF9592_RS03555 or WP_002517956.1.
- Glycine + O2 => Hydrogen peroxide + Iminoglycine in the cytosol. Glycine oxidase (EC 1.4.3.19), encoded by 765094.3.1047.peg.
- 1-deoxy-D-xylulose 5-phosphate + Iminoglycine + Thiocarboxy-[ThiS protein] <=> 2-[(2R,5Z)-2-Carboxy-4-methylthiazol-5(2H)-ylidene]ethyl phosphate + 2 H2O + H+ + [ThiS protein] in the cytosol. Thiazole synthase, encoded by 765094.3.1045.peg.
- Glycine + H2O + O2 => glyoxylate + Hydrogen peroxide + Ammonium in the cytosol. Glycine oxidase (EC 1.4.3.19, 1.4.3.3), encoded by HMPREF9592_RS06210 or WP_002516648.1.
- ATP + L-cysteine + 1-deoxy-D-xylulose 5-phosphate + L-tyrosine => 4-Hydroxy-benzyl alcohol + 4-Methyl-5-(2-phosphoethyl)-thiazole + L-alanine + AMP + CO2 + H2O + H+ + Diphosphate in the cytosol. thiazole phosphate synthesis, encoded by HMPREF9592_RS06220 and unknown gene and HMPREF9592_RS06225 and (WP_002524793.1 or HMPREF9592_RS04690) and unknown genes.